One subsystem of AGORA2 Klebsiella pneumoniae UHKPC26, a genome-scale metabolic model of Klebsiella pneumoniae UHKPC26, version 2.01: 7 reactions and 10 genes.
Reactions are grouped by the subsystem they have in other AGORA2 strains.

reaction | equation | compartment | EC | gene rule | PMID
6-phospho-3-hexuloisomerase | D-arabino-6-Phospho-hex-3-ulose <-> D-Fructose 6-phosphate | cytoplasm | 5.3.1.27 | WP_002923185.1 or WP_002914200.1 or HK34_RS14045 or WP_002922139.1 or WP_002891476.1 or HK34_RS26345 | -
aldehyde dehydrogenase (formaldehyde, NAD) | formaldehyde + H2O + NAD+ -> Formate + 2 H+ + NADH | cytoplasm | 1.2.1.46 | - | -
Formylmethanofurate Hydrolase | Formylmethanofuran + H2O <-> Formate + Methanofuran | cytoplasm | - | WP_004152693.1 | -
alpha,beta-Dihydroxyethyl-TPP:formaldehyde glycolaldehydetransferase | alpha,beta-Dihydroxyethyl-ThDP + formaldehyde <-> glycerone + H+ + Thiamine diphosphate | cytoplasm | - | WP_002891360.1 | -
D-Xylulose-5-phosphate:formaldehyde glycolaldehydetransferase | formaldehyde + D-xylulose 5-phosphate(2-) <-> glycerone + Glyceraldehyde 3-phosphate | cytoplasm | - | WP_002891360.1 | -
formaldehyde dehydrogenase | hydroxymethylglutathione + NAD+ <-> S-formylglutathionate(1-) + H+ + NADH | cytoplasm | 1.1.1, 1.1.1.284 | HK34_RS09680 | -
S-(hydroxymethyl)glutathione:NADP+ oxidoreductase | S-(hydroxymethyl)glutathione(1-) + NADP+ <-> S-formylglutathionate(1-) + H+ + NADPH | cytoplasm | 1.1.1.284 | WP_004140529.1 or HK34_RS09680 | -

Subsystem: Methane metabolism